AGORA2 Pseudomonas putida NBRC 14164: Citric acid cycle
Organism: Pseudomonas putida NBRC 14164
24 reactions and 20 genes.
Reactions are grouped by the subsystem they have in other AGORA2 strains.

1. succinate dehyrdogenase (SUCD4), EC 1.3.99.1
   FADH2 + Ubiquinone-8 <-> FAD + Ubiquinol-8  (cytoplasm)
   Genes: (sdhA and PP4_RS07995) or sdhC or sdhD
   MetaNetX MNXR84240

2. 3-Carboxy-1-hydroxypropyl-ThPP:lipoamide (3CARLPDH), EC 1.2.4.2
   3-Carboxy-1-hydroxypropyl-ThPP + lipoamide <-> S-Succinyldihydrolipoamide + Thiamine diphosphate  (cytoplasm)
   Genes: PP4_RS08000
   MetaNetX MNXR79613

3. 2-oxoglutarate dehydrogenase (r0163c), EC 1.2.4.2
   2-Oxoglutarate + H+ + Thiamine diphosphate -> 3-Carboxy-1-hydroxypropyl-ThPP + CO2  (cytoplasm)
   Genes: PP4_RS08000
   MetaNetX MNXR70375

4. aconitase (half-reaction A, Citrate hydro-lyase) (ACONTa), EC 4.2.1.3
   Citrate <-> cis-Aconitate + H2O  (cytoplasm)
   Genes: acnB or (acnA and acnB)
   MetaNetX MNXR443

5. aconitase (half-reaction B, Isocitrate hydro-lyase) (ACONTb), EC 4.2.1.3
   cis-Aconitate + H2O <-> Isocitrate  (cytoplasm)
   Genes: acnB or (acnA and acnB)
   MetaNetX MNXR30609

6. isocitrate dehydrogenase NAD irreversible (ICDHxi)
   Isocitrate + NAD+ -> 2-Oxoglutarate + CO2 + NADH  (cytoplasm)

7. Isocitrate Dehydrogenase (NADP) (ICDHy), EC 1.1.1.42
   Isocitrate + NADP+ -> 2-Oxoglutarate + CO2 + NADPH  (cytoplasm)

8. Isocitrate lyase (ICL), EC 4.1.3.1
   Isocitrate -> glyoxylate + Succinate  (cytoplasm)
   Genes: aceA
   MetaNetX MNXR31733

9. succinate dehydrogenase (SUCD1), EC 1.3.5.2
   FAD + Succinate <-> FADH2 + Fumarate  (cytoplasm)
   Genes: sdhC or sdhD or (sdhA and PP4_RS07995 and unknown gene)
   MetaNetX MNXR82874

10. fumarate reductase (FRD2), EC 1.3.99.1
   Fumarate + Menaquinol 8 -> Menaquinone 8 + Succinate  (cytoplasm)
   Genes: sdhA or (sdhD and unknown genes and sdhC and unknown gene) or (PP4_RS07995 and sdhA)
   MetaNetX MNXR26704

11. Malate dehydrogenase (menaquinone 8 as acceptor) (MDH3), EC 1.1.5.4
   L-malate + Menaquinone 8 -> Menaquinol 8 + Oxaloacetate  (cytoplasm)
   Genes: mqo or mqo or mqo
   MetaNetX MNXR26688

12. citrate synthase (CS), EC 2.3.3.1, 2.3.3.16, 2.3.3.3
   Acetyl-CoA + H2O + Oxaloacetate -> Citrate + CoA + H+  (cytoplasm)

13. Citrate Lyase (CITL), EC 4.1.3.6
   Citrate -> Acetate + Oxaloacetate  (cytoplasm)
   Rhea 10763; KEGG R00362; MetaNetX MNXR96731

14. Malate Dehydrogenase (MDH), EC 1.1.1.299, 1.1.1.37
   L-malate + NAD+ <-> H+ + NADH + Oxaloacetate  (cytoplasm)
   Genes: PP4_RS23835 or PP4_RS15025 or PP4_RS23215
   Rhea 21435; KEGG R00342; MetaNetX MNXR101439

15. Oxaloacetate synthase, reversible (OAASr), EC 2.3.3.1, 2.3.3.3, 4.1.3.7
   Citrate + CoA + H+ <-> Acetyl-CoA + H2O + Oxaloacetate  (cytoplasm)
   Genes: gltA
   MetaNetX MNXR1298

16. phosphoenolpyruvate carboxykinase (PPCK), EC 4.1.1.49
   ATP + Oxaloacetate -> ADP + CO2 + Phosphoenolpyruvate  (cytoplasm)
   Genes: PP4_RS01390

17. succinate dehydrogenase (irreversible) (SUCDi), EC 1.3.5.2
   Ubiquinone-8 + Succinate -> Fumarate + Ubiquinol-8  (cytoplasm)
   Genes: sdhA or (unknown gene and sdhC and unknown gene and sdhD and unknown genes or (PP4_RS07995 and sdhA)
   MetaNetX MNXR69008

18. fumarate reductase (FRD3), EC 1.3.99.1
   2-Demethylmenaquinol 8 + Fumarate -> 2-Demethylmenaquinone 8 + Succinate  (cytoplasm)
   Genes: sdhA or (unknown gene and sdhC and unknown gene and sdhD and unknown genes or (PP4_RS07995 and sdhA)
   MetaNetX MNXR69006

19. succinyl-CoA synthetase (ADP-forming) (SUCOAS), EC 6.2.1.5
   ATP + CoA + Succinate <-> ADP + phosphate + Succinyl-CoA  (cytoplasm)
   Genes: sucC and sucD
   MetaNetX MNXR4958

20. succinyl-CoA:enzyme N6-(dihydrolipoyl)lysine S-succinyltransferase, irreversible (r0556ci)
   dihydrolipoamide + Succinyl-CoA -> S-Succinyldihydrolipoamide + CoA  (cytoplasm)
   Genes: odhB

21. fumarate reductase (FRD7), EC 1.3.99.1
   Fumarate + Ubiquinol-8 -> Ubiquinone-8 + Succinate  (cytoplasm)

22. Fumarase (FUM), EC 4.2.1.2
   Fumarate + H2O <-> L-malate  (cytoplasm)
   Genes: PP4_RS04620 or PP4_RS21975 or PP4_RS20235
   Rhea 12463; KEGG R01082; MetaNetX MNXR99705

23. (S)-Malate:FAD oxidoreductase, irreversible (MALFADOi)
   FAD + L-malate -> FADH2 + Oxaloacetate  (cytoplasm)
   Genes: mqo or mqo or mqo

24. Malate dehydrogenase (ubiquinone 8 as acceptor) (MDH2), EC 1.1.5.4
   L-malate + Ubiquinone-8 -> Oxaloacetate + Ubiquinol-8  (cytoplasm)
   Genes: mqo or mqo or mqo
   MetaNetX MNXR69427